Cell wall biosynthesis in Streptococcus pneumoniae GA11304
Subsystem of AGORA2 Streptococcus pneumoniae GA11304, a genome-scale metabolic model of Streptococcus pneumoniae GA11304, version 2.01. It holds 52 reactions and 21 genes.

- N-Acetyl-beta-D-mannosaminyl-1,4-N-acetyl-D- glucosaminyldiphosphoundecaprenol + 45 CDPglycerol ⇌ 45 CMP + 45 H+ + Prenol-45n teichoic acid in the cytosol. CDP-glycerol polyglycerophosphate glycerophosphotransferase, no gene assigned. MetaNetX MNXR28650.
- 45 D-alanine + 45 ATP + Prenol-45n teichoic acid → 45 AMP + 45 H2O + 45 Diphosphate + Prenol-45n teichoic acid-alanine substituted in the cytosol. D-alanine-polyphosphoribitol ligase, encoded by SPAR22_RS14240 and SPAR22_RS14255 and SPAR22_RS14250 and SPAR22_RS14245. MetaNetX MNXR28649.
- Peptidoglycan polymer (n-1 subunits) + Prenol-45n teichoic acid-alanine substituted ⇌ glycerol teichoic acid (n=45), linked, D-ala substituted + Undecaprenyl phosphate in the cytosol. Teichoic acid D-alanine substituted export, no gene assigned. MetaNetX MNXR28654.
- UDP-N-acetyl-alpha-D-glucosamine(2-) + Undecaprenyl phosphate → UMP + Undecaprenyl diphospho N-acetyl-glucosamine in the cytosol. UDP-N-acetylglucosamine:undecaprenylphosphate N-acetylglucosamine -1-phosphate transferase (EC 2.7.8.33), no gene assigned. MetaNetX MNXR81467.
- H2O + 30 UDP-N-acetyl-D-galactosamine(2-) + 30 UDPglucose ⇌ minor teichoic acid (acetylgalactosamine glucose phosphate, n=30) + 30 UDP + 30 UMP in the cytosol. Minor teichoic acid synthesis (n=30), no gene assigned. MetaNetX MNXR84311.
- UDP-N-acetylmuramoyl-L-alanyl-gamma-D-glutamyl-L-lysyl-D-alanyl-D-alanine + Undecaprenyl phosphate → Undecaprenyl-diphospho-N-acetylmuramoyl-L-alanyl-gamma-D-glutamyl-L-lysyl-D-alanyl-D-alanine + UMP in the cytosol. phospho-N-acetylmuramoyl-pentapeptide-transferase (gamma-glutamate) (EC 2.7.8.13), encoded by SPAR22_RS05300. MetaNetX MNXR55822.
- Undecaprenyl-diphospho-N-acetylmuramoyl-L-alanyl-gamma-D-glutamyl-L-lysyl-D-alanyl-D-alanine + UDP-N-acetyl-alpha-D-glucosamine(2-) → H+ + Undecaprenyl-diphospho-N-acetylmuramoyl-(N-acetylglucosamine)-L-alanyl-gamma-D-glutamyl-L-lysyl-D-alanyl-D-alanine + UDP in the cytosol. UDP-N-acetylglucosamine-N-acetylmuramyl-(pentapeptide)pyrophosphoryl-undecaprenol N-acetylglucosamine transferase (EC 2.4.1.227), encoded by SPAR22_RS07955. MetaNetX MNXR55984.
- ATP + Ammonium + Undecaprenyl-diphospho-N-acetylmuramoyl-(N-acetylglucosamine)-L-alanyl-gamma-D-glutamyl-L-lysyl-D-alanyl-D-alanine → ADP + H+ + phosphate + Undecaprenyl-diphospho-N-acetylmuramoyl-(N-acetylglucosamine)-L-alanyl-D-isoglutaminyl-L-lysyl-D-alanyl-D-alanine in the cytosol. glutamine synthetase (uaaGgla) (EC 6.3.1.2), encoded by SPAR22_RS06050. MetaNetX MNXR83020.
- Undecaprenyl phosphate + UDP-N-acetylmuramoyl-L-alanyl-D-glutamyl-meso-2,6-diaminopimeloyl-D-alanyl-D-alanine → Undecaprenyl-diphospho-N-acetylmuramoyl-L-alanyl-D-glutamyl-meso-2,6-diaminopimeloyl-D-alanyl-D-alanine + UMP in the cytosol. phospho-N-acetylmuramoyl-pentapeptide-transferase (meso-2,6-diaminopimelate) (EC 2.7.8.13), encoded by SPAR22_RS05300. MetaNetX MNXR4101.
- UDP-N-acetyl-alpha-D-glucosamine(2-) + Undecaprenyl-diphospho-N-acetylmuramoyl-L-alanyl-D-glutamyl-meso-2,6-diaminopimeloyl-D-alanyl-D-alanine → H+ + Undecaprenyl-diphospho-N-acetylmuramoyl-(N-acetylglucosamine)-L-ala-D-glu-meso-2,6-diaminopimeloyl-D-ala-D-ala + UDP in the cytosol. UDP-N-acetylglucosamine-N-acetylmuramyl-(pentapeptide)pyrophosphoryl-undecaprenol N-acetylglucosamine transferase (EC 2.4.1.227), encoded by SPAR22_RS07955. MetaNetX MNXR55985.
- ATP + Ammonium + Undecaprenyl-diphospho-N-acetylmuramoyl-(N-acetylglucosamine)-L-ala-D-glu-meso-2,6-diaminopimeloyl-D-ala-D-ala → ADP + H+ + phosphate + Undecaprenyl-diphospho-N-acetylmuramoyl-(N-acetylglucosamine)-L-alanyl-D-glutaminyl-meso-2,6-diaminopimeloyl-D-alanyl-D-alanine in the cytosol. glutamine synthetase (uaagmda) (EC 6.3.1.2), encoded by SPAR22_RS06050. MetaNetX MNXR83021.
- Peptidoglycan polymer (n-1 subunits) + H+ + Undecaprenyl-diphospho-N-acetylmuramoyl-(N-acetylglucosamine)-L-ala-D-glu-meso-2,6-diaminopimeloyl-D-ala-D-ala → Peptidoglycan polymer (n subunits) + CO2 + Undecaprenyl diphosphate in the cytosol. Peptidoglycan subunit synthesis, encoded by SPAR22_RS13870 or SPAR22_RS13375 or SPAR22_RS05440. MetaNetX MNXR67415.
- H2O + Undecaprenyl diphosphate → H+ + phosphate + Undecaprenyl phosphate in the cytosol. undecaprenyl-diphosphatase (EC 3.6.1.27), encoded by SPAR22_RS05880. MetaNetX MNXR55989.
- Peptidoglycan polymer (n-1 subunits) + Prenol-45n teichoic acid-glucose substituted ⇌ glycerol teichoic acid (n=45), linked, glucose substituted + Undecaprenyl phosphate in the cytosol. Teichoic acid glucose substituted export, no gene assigned. MetaNetX MNXR28653.
- Peptidoglycan polymer (n-1 subunits) + Prenol-45n teichoic acid ⇌ glycerol teichoic acid (n=45), linked, unsubstituted + Undecaprenyl phosphate in the cytosol. Teichoic acid unsubstituted export, no gene assigned. MetaNetX MNXR28652.
- Prenol-45n teichoic acid + 45 UDPglucose ⇌ 45 H+ + Prenol-45n teichoic acid-glucose substituted + 45 UDP in the cytosol. Polyglycerol-phosphate alpha-glucosyltransferase, no gene assigned. MetaNetX MNXR80491.
- Acetyl-CoA + D-Glucosamine 1-phosphate → N-Acetyl-D-glucosamine 1-phosphate + CoA + H+ in the cytosol. glucosamine-1-phosphate N-acetyltransferase (EC 2.3.1.157), encoded by 760763.3.1408_5_4.peg. MetaNetX MNXR2417.
- ATP + Ammonium + Undecaprenyl-diphospho-N-acetylmuramoyl-(N-acetylglucosamine)-L-alanyl-D-glutamyl-L-lysyl-D-alanyl-D-alanine → ADP + H+ + phosphate + Undecaprenyl-diphospho-N-acetylmuramoyl-(N-acetylglucosamine)-L-alanyl-D-glutaminyl-L-lysyl-D-alanyl-D-alanine in the cytosol. glutamine synthetase (uaaAgld) (EC 6.3.1.2), encoded by SPAR22_RS06050. MetaNetX MNXR83019.
- Glycerol 3-phosphate + fa6coa,Iso-C16:0 CoA Isohexadecanoyl-CoA ⇌ 1-hexadecanoyl-sn-glycerol 3-phosphate + CoA in the cytosol. Hexadecanoyl(palmitoyl)-glycerol-3-phosphate O-acyltransferase, encoded by SPAR22_RS03930 and SPAR22_RS09600. MetaNetX MNXR80496.
- 1,2-Diisoheptadecanoyl-sn-glycerol + UDPglucose ⇌ H+ + Monoglucosyl-1,2 diisoheptadecanoylglycerol + UDP in the cytosol. isoheptadecanoyl-UDP-glucosyltransferase (monoglucosyl), no gene assigned. MetaNetX MNXR80528.
- Monoglucosyl-1,2 diisoheptadecanoylglycerol + UDPglucose ⇌ Diglucosyl-1,2 diisoheptadecanoylglycerol + H+ + UDP in the cytosol. isoheptadecanoyl-UDP-glucosyltransferase (diglucosyl), no gene assigned. MetaNetX MNXR80519.
- 24 CDPglycerol + Diglucosyl-1,2 diisoheptadecanoylglycerol ⇌ 24 CMP + 24 H+ + Isoheptadecanoyllipoteichoic acid (n=24), linked, unsubstituted in the cytosol. isoheptadecanoyl-lipoteichoic acid synthesis (n=24), linked, unsubstituted (EC 2.7.8.12), no gene assigned. MetaNetX MNXR28749.
- Isoheptadecanoyllipoteichoic acid (n=24), linked, unsubstituted + 24 UDPglucose ⇌ 24 H+ + Isoheptadecanoyllipoteichoic acid (n=24), linked, glucose substituted + 24 UDP in the cytosol. Isoheptadecanoyl-lipoteichoic acid synthesis n=24 linked glucose substituted, no gene assigned. MetaNetX MNXR80537.
- 24 D-alanine + 24 ATP + Isoheptadecanoyllipoteichoic acid (n=24), linked, unsubstituted → 24 AMP + 24 H2O + Isoheptadecanoyllipoteichoic acid (n=24), linked, D-alanine substituted + 24 Diphosphate in the cytosol. Isoheptadecanoyl-lipoteichoic acid synthesis n=24 unlinked D-alanine substituted, encoded by SPAR22_RS14240. MetaNetX MNXR28776.
- Isoheptadecanoyllipoteichoic acid (n=24), linked, unsubstituted + 24 UDP-N-acetyl-alpha-D-glucosamine(2-) ⇌ 24 H+ + Isoheptadecanoyllipoteichoic acid (n=24), linked, N-acetyl-D-glucosamine + 24 UDP in the cytosol. isoheptadecanoyl-lipoteichoic acid synthesis (n=24), linked, N-acetylglucosamine substituted (EC 2.7.8.-), no gene assigned. MetaNetX MNXR67457.
- D-Glucosamine 1-phosphate ⇌ D-Glucosamine 6-phosphate in the cytosol. phosphoglucosamine mutase (EC 5.4.2.10), encoded by 760763.3.1096_3.peg. MetaNetX MNXR4183.
- Glycerol 3-phosphate + Stearoyl-CoA (n-C18:0CoA) → 1-octadecanoyl-sn-glycerol 3-phosphate + CoA in the cytosol. Stearoyl-glycerol-3-phosphate O-acyltransferase, encoded by SPAR22_RS09600 and SPAR22_RS03930. MetaNetX MNXR92341.
- 1,2-Diacyl-sn-glycerol (dioctadecanoyl, n-C18:0) + UDPglucose → H+ + Monoglucosyl-1,2 distearoylglycerol + UDP in the cytosol. Stearoyl-UDP-glucosyltransferase monoglucosyl, no gene assigned. MetaNetX MNXR94335.
- Monoglucosyl-1,2 distearoylglycerol + UDPglucose → Diglucosyl-1,2 distearoylglycerol + H+ + UDP in the cytosol. Stearoyl-UDP-glucosyltransferase diglucosyl, no gene assigned. MetaNetX MNXR80518.
- 24 CDPglycerol + Diglucosyl-1,2 distearoylglycerol ⇌ 24 CMP + 24 H+ + Stearoyllipoteichoic acid (n=24), linked, unsubstituted in the cytosol. stearoyl-lipoteichoic acid synthesis (n=24), linked, unsubstituted (EC 2.7.8.12), no gene assigned. MetaNetX MNXR28748.
- Stearoyllipoteichoic acid (n=24), linked, unsubstituted + 24 UDPglucose ⇌ 24 H+ + Stearoyllipoteichoic acid (n=24), linked, glucose substituted + 24 UDP in the cytosol. Stearoyl-lipoteichoic acsd synthesis n=24 linked glucose substituted, no gene assigned. MetaNetX MNXR80536.
- 24 D-alanine + 24 ATP + Stearoyllipoteichoic acid (n=24), linked, unsubstituted → 24 AMP + 24 H2O + 24 Diphosphate + Stearoyllipoteichoic acid (n=24), linked, D-alanine substituted in the cytosol. Stearoyl-lipoteichoic acid synthesis n=24 unlinked D-alanine substituted, encoded by SPAR22_RS14240. MetaNetX MNXR28775.
- Stearoyllipoteichoic acid (n=24), linked, unsubstituted + 24 UDP-N-acetyl-alpha-D-glucosamine(2-) ⇌ 24 H+ + Stearoyllipoteichoic acid (n=24), linked, N-acetyl-D-glucosamine + 24 UDP in the cytosol. stearoyl-lipoteichoic acid synthesis (n=24), linked, N-acetylglucosamine substituted (EC 2.7.8.-), no gene assigned. MetaNetX MNXR67456.
- Glycerol 3-phosphate + Tetradecanoyl-CoA (n-C14:0CoA) ⇌ 1-tetradecanoyl-sn-glycerol 3-phosphate + CoA in the cytosol. Tetradecanoyl-CoA(myristoyl)-glycerol-3-phosphate O-acyltransferase, encoded by SPAR22_RS09600 and SPAR22_RS03930. MetaNetX MNXR28660.
- dTDP-4-dehydro-6-deoxy-alpha-D-glucose(2-) → dTDP-4-dehydro-6-deoxy-L-mannose(2-) in the cytosol. DTDP-4-Dehydrorhamnose 3, 5-Epimerase (EC 5.1.3.13), encoded by SPAR22_RS05395. MetaNetX MNXR74752.
- 24 CDPglycerol + Diglucosyl-1,2 dianteisoheptadecanoylglycerol ⇌ Anteisoheptadecanoyllipoteichoic acid (n=24), linked, unsubstituted + 24 CMP + 24 H+ in the cytosol. anteisoheptadecanoyl-lipoteichoic acid synthesis (n=24), linked, unsubstituted (EC 2.7.8.12), no gene assigned. MetaNetX MNXR28750.
- Anteisoheptadecanoyllipoteichoic acid (n=24), linked, unsubstituted + 24 UDPglucose ⇌ Anteisoheptadecanoyllipoteichoic acid (n=24), linked, glucose substituted + 24 H+ + 24 UDP in the cytosol. Anteisoheptadecanoyl-lipoteichoic acid synthesis n=24 linked glucose substituted, no gene assigned. MetaNetX MNXR80538.
- Anteisoheptadecanoyllipoteichoic acid (n=24), linked, unsubstituted + 24 D-alanine + 24 ATP → Anteisoheptadecanoyllipoteichoic acid (n=24), linked, D-alanine substituted + 24 AMP + 24 H2O + 24 Diphosphate in the cytosol. Anteisoheptadecanoyl-lipoteichoic acid synthesis n=24 unlinked D-alanine substituted, encoded by SPAR22_RS14240. MetaNetX MNXR28777.
- Anteisoheptadecanoyllipoteichoic acid (n=24), linked, unsubstituted + 24 UDP-N-acetyl-alpha-D-glucosamine(2-) ⇌ Anteisoheptadecanoyllipoteichoic acid (n=24), linked, N-acetyl-D-glucosamine + 24 H+ + 24 UDP in the cytosol. anteisoheptadecanoyl-lipoteichoic acid synthesis (n=24), linked, N-acetylglucosamine substituted (EC 2.7.8.-), no gene assigned. MetaNetX MNXR67458.
- 24 D-alanine + 24 ATP + Myristoyllipoteichoic acid (n=24), linked, unsubstituted → 24 AMP + 24 H2O + Myristoyllipoteichoic acid (n=24), linked, D-alanine substituted + 24 Diphosphate in the cytosol. Myristoyl-lipoteichoic acid synthesis n=24 unlinked D-alanine substituted, encoded by SPAR22_RS14240. MetaNetX MNXR94336.
- 24 D-alanine + 24 ATP + Palmitoyllipoteichoic acid (n=24), linked, unsubstituted → 24 AMP + 24 H2O + Palmitoyllipoteichoic acid (n=24), linked, D-alanine substituted + 24 Diphosphate in the cytosol. Palmitoyl-lipoteichoic acid synthesis n=24 unlinked D-alanine substituted, encoded by SPAR22_RS14240. MetaNetX MNXR28773.
- Anteisopentadecanoyllipoteichoic acid (n=24), linked, unsubstituted + 24 D-alanine + 24 ATP → Anteisopentadecanoyllipoteichoic acid (n=24), linked, D-alanine substituted + 24 AMP + 24 H2O + 24 Diphosphate in the cytosol. Anteisopentadecanoyl-lipoteichoic acid synthesis n=24 unlinked D-alanine substituted, encoded by SPAR22_RS14240. MetaNetX MNXR80543.
- 24 D-alanine + 24 ATP + Isotetradecanoyllipoteichoic acid (n=24), linked, unsubstituted → 24 AMP + 24 H2O + Isotetradecanoyllipoteichoic acid (n=24), linked, D-alanine substituted + 24 Diphosphate in the cytosol. Isotetradecanoyl-lipoteichoic acid synthesis n=24 unlinked D-alanine substituted, encoded by SPAR22_RS14240. MetaNetX MNXR28778.
- 24 D-alanine + 24 ATP + Isopentadecanoyllipoteichoic acid (n=24), linked, unsubstituted → 24 AMP + 24 H2O + Isopentadecanoyllipoteichoic acid (n=24), linked, D-alanine substituted + 24 Diphosphate in the cytosol. Isopentadecanoyl-lipoteichoic acid synthesis n=24 unlinked D-alanine substituted, encoded by SPAR22_RS14240. MetaNetX MNXR28779.
- 24 D-alanine + 24 ATP + Isohexadecanoyllipoteichoic acid (n=24), linked, unsubstituted → 24 AMP + 24 H2O + Isohexadecanoyllipoteichoic acid (n=24), linked, D-alanine substituted + 24 Diphosphate in the cytosol. Isohexadecanoyl-lipoteichoic acid synthesis n=24 unlinked D-alanine substituted, encoded by SPAR22_RS14240. MetaNetX MNXR28781.
- H+ + NADPH + UDP-N-acetyl-3-O-(1-carboxyvinyl)-D-glucosamine → NADP+ + UDP-N-acetylmuramate in the cytosol. UDP-N-acetylenolpyruvoylglucosamine reductase (EC 1.1.1.158), encoded by SPAR22_RS07245. MetaNetX MNXR55988.
- L-alanine + ATP + UDP-N-acetylmuramate → ADP + H+ + phosphate + UDP-N-acetylmuramoyl-L-alanine in the cytosol. UDP-N-acetylmuramoyl-L-alanine synthetase (EC 6.3.2.8), encoded by SPAR22_RS09010. MetaNetX MNXR55986.
- ATP + D-Glutamate + UDP-N-acetylmuramoyl-L-alanine → ADP + H+ + phosphate + UDP-N-acetylmuramoyl-L-alanyl-D-glutamate in the cytosol. UDP-N-acetylmuramoyl-L-alanyl-D-glutamate synthetase (EC 6.3.2.9), encoded by SPAR22_RS07960. MetaNetX MNXR5205.
- meso-2,6-Diaminoheptanedioate + ATP + UDP-N-acetylmuramoyl-L-alanyl-D-glutamate → ADP + H+ + phosphate + UDP-N-acetylmuramoyl-L-alanyl-D-gamma-glutamyl-meso-2,6-diaminopimelate in the cytosol. UDP-N-acetylmuramoyl-L-alanyl-D-glutamyl-meso-2,6-diaminopimelate synthetase (EC 6.3.2.13), no gene assigned. MetaNetX MNXR5186.
- D-Alanyl-D-alanine + ATP + UDP-N-acetylmuramoyl-L-alanyl-D-gamma-glutamyl-meso-2,6-diaminopimelate → ADP + H+ + phosphate + UDP-N-acetylmuramoyl-L-alanyl-D-glutamyl-meso-2,6-diaminopimeloyl-D-alanyl-D-alanine in the cytosol. UDP-N-acetylmuramoyl-L-alanyl-D-glutamyl-meso-2,6-diaminopimeloyl-D-alanyl-D-alanine synthetase (EC 6.3.2.15), no gene assigned. MetaNetX MNXR5251.
- Farnesyl diphosphate + 8 Isopentenyl diphosphate → 8 Diphosphate + Undecaprenyl diphosphate in the cytosol. Undecaprenyl diphosphate synthase (EC 2.5.1.31), encoded by SPAR22_RS04950. MetaNetX MNXR55990.
- 2-Octaprenyl-6-methoxy-1,4-benzoquinone + S-Adenosyl-L-methionine → 2-Octaprenyl-3-methyl-6-methoxy-1,4-benzoquinone + S-Adenosyl-L-homocysteine + H+ in the cytosol. URFGTT (EC 2.1.1.-), encoded by 760763.3.1602_13.peg. MetaNetX MNXR56039.